# Metabolic pathways - Schistosoma mansoni (part 1 of 6)
KEGG pathway smm01100
Organism: Schistosoma mansoni (Eukaryotes > Animals > other Protostomes > Flatworms)
Projected from a reference pathway through KEGG orthologs, so not all of it need apply to this organism.
Class: Pathway map

Citrate cycle (TCA cycle, Krebs cycle) (module M00009, complete in this genome):
Step 1: Acetyl-CoA + Oxaloacetate <=> Citrate. Citrate + CoA <=> Acetyl-CoA + H2O + Oxaloacetate (R00351, EC 2.3.3.1). Catalysed by citrate synthase: Smp_204770.
Step 2: Citrate <=> Isocitrate. Citrate <=> cis-Aconitate + H2O (R01325, EC 4.2.1.3). Catalysed by aconitate hydratase: Smp_063090. Then: Isocitrate <=> cis-Aconitate + H2O (R01900, EC 4.2.1.3). Catalysed by aconitate hydratase: Smp_063090. Alternatively: Citrate <=> Isocitrate (R01324, EC 4.2.1.3). Catalysed by aconitate hydratase: Smp_063090.
Step 3: Isocitrate <=> 2-Oxoglutarate. Isocitrate + NADP+ <=> Oxalosuccinate + NADPH + H+ (R01899, EC 1.1.1.42). Catalysed by isocitrate dehydrogenase: Smp_163050. Then: Oxalosuccinate <=> 2-Oxoglutarate + CO2 (R00268, EC 1.1.1.42). Catalysed by isocitrate dehydrogenase: Smp_163050. Alternatively: Isocitrate + NADP+ <=> 2-Oxoglutarate + CO2 + NADPH + H+ (R00267, EC 1.1.1.42). Catalysed by isocitrate dehydrogenase: Smp_163050. Alternatively: Isocitrate + NAD+ <=> 2-Oxoglutarate + CO2 + NADH + H+ (R00709, EC 1.1.1.41). Catalysed by isocitrate dehydrogenase (NAD+): Smp_018680, Smp_056200, Smp_196160.
Step 4: 2-Oxoglutarate + Enzyme N6-(lipoyl)lysine => [Dihydrolipoyllysine-residue succinyltransferase] S-succinyldihydrolipoyllysine. 2-Oxoglutarate + Thiamin diphosphate <=> 3-Carboxy-1-hydroxypropyl-ThPP + CO2 (R00621, EC 1.2.4.2). Catalysed by 2-oxoglutarate dehydrogenase E1 component: Smp_044970. Then: 3-Carboxy-1-hydroxypropyl-ThPP + Enzyme N6-(lipoyl)lysine <=> [Dihydrolipoyllysine-residue succinyltransferase] S-succinyldihydrolipoyllysine + Thiamin diphosphate (R03316, EC 1.2.4.2). Catalysed by 2-oxoglutarate dehydrogenase E1 component: Smp_044970. Alternatively: 2-Oxoglutarate + Enzyme N6-(lipoyl)lysine <=> [Dihydrolipoyllysine-residue succinyltransferase] S-succinyldihydrolipoyllysine + CO2 (R01700, EC 1.2.4.2). Catalysed by 2-oxoglutarate dehydrogenase E1 component: Smp_044970.
Step 5: [Dihydrolipoyllysine-residue succinyltransferase] S-succinyldihydrolipoyllysine => Succinyl-CoA + Enzyme N6-(dihydrolipoyl)lysine. Succinyl-CoA + Enzyme N6-(dihydrolipoyl)lysine <=> CoA + [Dihydrolipoyllysine-residue succinyltransferase] S-succinyldihydrolipoyllysine (R02570, EC 2.3.1.61). Catalysed by 2-oxoglutarate dehydrogenase E2 component (dihydrolipoamide succinyltransferase): Smp_104330.
Step 6: Enzyme N6-(dihydrolipoyl)lysine <=> Enzyme N6-(lipoyl)lysine. Enzyme N6-(dihydrolipoyl)lysine + NAD+ <=> Enzyme N6-(lipoyl)lysine + NADH + H+ (R07618, EC 1.8.1.4). Catalysed by dihydrolipoyl dehydrogenase: Smp_046740.
Step 7: Succinyl-CoA <=> Succinate. GTP + Succinate + CoA <=> GDP + Orthophosphate + Succinyl-CoA (R00432, EC 6.2.1.4). Catalysed by succinyl-CoA synthetase alpha subunit: Smp_052060; succinyl-CoA synthetase beta subunit: Smp_060820, Smp_167330. Alternatively: ITP + Succinate + CoA <=> IDP + Orthophosphate + Succinyl-CoA (R00727, EC 6.2.1.4). Catalysed by succinyl-CoA synthetase alpha subunit: Smp_052060; succinyl-CoA synthetase beta subunit: Smp_060820, Smp_167330.
Step 8: Succinate <=> Fumarate. Quinone + Succinate <=> Hydroquinone + Fumarate (R02164, EC 1.3.5.1). Catalysed by succinate dehydrogenase (ubiquinone) flavoprotein subunit: Smp_061230; succinate dehydrogenase (ubiquinone) iron-sulfur subunit: Smp_089640.2; succinate dehydrogenase (ubiquinone) cytochrome b560 subunit: Smp_008310; succinate dehydrogenase (ubiquinone) membrane anchor subunit: Smp_037910.
Step 9: Fumarate <=> (S)-Malate. (S)-Malate <=> Fumarate + H2O (R01082, EC 4.2.1.2). Catalysed by fumarate hydratase, class I: Smp_126020; fumarate hydratase, class II: Smp_158240.
Step 10: (S)-Malate <=> Oxaloacetate. (S)-Malate + NAD+ <=> Oxaloacetate + NADH + H+ (R00342, EC 1.1.1.37). Catalysed by malate dehydrogenase: Smp_035270.1; malate dehydrogenase: Smp_047370.

Pentose phosphate pathway (Pentose phosphate cycle) (module M00004, complete in this genome):
Step 1: beta-D-Glucose 6-phosphate <=> D-Glucono-1,5-lactone 6-phosphate. beta-D-Glucose 6-phosphate + NADP+ <=> D-Glucono-1,5-lactone 6-phosphate + NADPH + H+ (R02736, EC 1.1.1.363, 1.1.1.49). Catalysed by glucose-6-phosphate 1-dehydrogenase: Smp_052810. Alternatively: beta-D-Glucose 6-phosphate + NAD+ <=> D-Glucono-1,5-lactone 6-phosphate + NADH + H+ (R10907, EC 1.1.1.363). Catalysed by glucose-6-phosphate 1-dehydrogenase: Smp_052810.
Step 2: D-Glucono-1,5-lactone 6-phosphate <=> 6-Phospho-D-gluconate. D-Glucono-1,5-lactone 6-phosphate + H2O <=> 6-Phospho-D-gluconate (R02035, EC 3.1.1.31). Catalysed by 6-phosphogluconolactonase: Smp_081460.1.
Step 3: 6-Phospho-D-gluconate <=> D-Ribulose 5-phosphate. 6-Phospho-D-gluconate + NADP+ <=> D-Ribulose 5-phosphate + CO2 + NADPH + H+ (R01528, EC 1.1.1.44). Catalysed by 6-phosphogluconate dehydrogenase: Smp_071840. Alternatively: 6-Phospho-D-gluconate + NAD+ <=> D-Ribulose 5-phosphate + CO2 + NADH + H+ (R10221, EC 1.1.1.343). Catalysed by 6-phosphogluconate dehydrogenase: Smp_071840.
Step 4: D-Ribulose 5-phosphate <=> D-Xylulose 5-phosphate (R01529, EC 5.1.3.1). Catalysed by ribulose-phosphate 3-epimerase: Smp_104580.
Step 5: From the product of step 3: D-Ribulose 5-phosphate <=> D-Ribose 5-phosphate. D-Ribose 5-phosphate <=> D-Ribulose 5-phosphate (R01056, EC 5.3.1.6). Catalysed by ribose 5-phosphate isomerase A: Smp_148770.
Step 6: D-Ribose 5-phosphate + D-Xylulose 5-phosphate <=> Sedoheptulose 7-phosphate + D-Glyceraldehyde 3-phosphate. Sedoheptulose 7-phosphate + D-Glyceraldehyde 3-phosphate <=> D-Ribose 5-phosphate + D-Xylulose 5-phosphate (R01641, EC 2.2.1.1). Catalysed by transketolase: Smp_059790.1.
Step 7: Sedoheptulose 7-phosphate + D-Glyceraldehyde 3-phosphate <=> D-Erythrose 4-phosphate + D-Fructose 6-phosphate (R08575, EC 2.2.1.2). Catalysed by transaldolase: Smp_070600.
Step 8: D-Erythrose 4-phosphate + D-Xylulose 5-phosphate <=> D-Fructose 6-phosphate + D-Glyceraldehyde 3-phosphate. D-Fructose 6-phosphate + D-Glyceraldehyde 3-phosphate <=> D-Erythrose 4-phosphate + D-Xylulose 5-phosphate (R01067, EC 2.2.1.1). Catalysed by transketolase: Smp_059790.1.
Step 9: D-Fructose 6-phosphate <=> alpha-D-Glucose 6-phosphate. alpha-D-Glucose 6-phosphate <=> D-Fructose 6-phosphate (R13199, EC 5.3.1.9). Catalysed by glucose-6-phosphate isomerase: Smp_022400.
Step 10: alpha-D-Glucose 6-phosphate <=> beta-D-Glucose 6-phosphate (R02739, EC 5.3.1.9). Catalysed by glucose-6-phosphate isomerase: Smp_022400.

Glycolysis (Embden-Meyerhof pathway), glucose => pyruvate (module M00001, complete in this genome):
Step 1: alpha-D-Glucose <=> alpha-D-Glucose 6-phosphate. ATP + alpha-D-Glucose <=> ADP + alpha-D-Glucose 6-phosphate (R01786, EC 2.7.1.1). Catalysed by hexokinase: Smp_043030.
Step 2: alpha-D-Glucose 6-phosphate <=> D-Fructose 6-phosphate. Reaction R13199 (Smp_022400), as in step 9 of module M00004.
Step 3: D-Fructose 6-phosphate <=> D-Fructose 1,6-bisphosphate. ATP + D-Fructose 6-phosphate <=> ADP + D-Fructose 1,6-bisphosphate (R00756, EC 2.7.1.11). Catalysed by 6-phosphofructokinase 1: Smp_043670.1.
Step 4: D-Fructose 1,6-bisphosphate <=> Glycerone phosphate + D-Glyceraldehyde 3-phosphate (R01068, EC 4.1.2.13). Catalysed by fructose-bisphosphate aldolase, class I: Smp_042160.1.
Step 5: Glycerone phosphate <=> D-Glyceraldehyde 3-phosphate. D-Glyceraldehyde 3-phosphate <=> Glycerone phosphate (R01015, EC 5.3.1.1). Catalysed by triosephosphate isomerase (TIM): Smp_003990.
Step 6: D-Glyceraldehyde 3-phosphate <=> 3-Phospho-D-glyceroyl phosphate. D-Glyceraldehyde 3-phosphate + Orthophosphate + NAD+ <=> 3-Phospho-D-glyceroyl phosphate + NADH + H+ (R01061, EC 1.2.1.12). Catalysed by glyceraldehyde 3-phosphate dehydrogenase (phosphorylating): Smp_056970.1.
Step 7: 3-Phospho-D-glyceroyl phosphate <=> 3-Phospho-D-glycerate. ATP + 3-Phospho-D-glycerate <=> ADP + 3-Phospho-D-glyceroyl phosphate (R01512, EC 2.7.2.3). Catalysed by phosphoglycerate kinase: Smp_018890.
Step 8: 3-Phospho-D-glycerate <=> 2-Phospho-D-glycerate. 2-Phospho-D-glycerate <=> 3-Phospho-D-glycerate (R01518, EC 5.4.2.11). Catalysed by 2,3-bisphosphoglycerate-dependent phosphoglycerate mutase: Smp_096760.
Step 9: 2-Phospho-D-glycerate <=> Phosphoenolpyruvate. 2-Phospho-D-glycerate <=> Phosphoenolpyruvate + H2O (R00658, EC 4.2.1.11). Catalysed by enolase 1/2/3: Smp_024110; enolase 4: Smp_152470.
Step 10: Phosphoenolpyruvate <=> Pyruvate. ATP + Pyruvate <=> ADP + Phosphoenolpyruvate (R00200, EC 2.7.1.40). Catalysed by pyruvate kinase: Smp_065610.1, Smp_156360.

Gluconeogenesis, oxaloacetate => fructose-6P (module M00003, complete in this genome):
Step 1: Oxaloacetate <=> Phosphoenolpyruvate. GTP + Oxaloacetate <=> GDP + Phosphoenolpyruvate + CO2 (R00431, EC 4.1.1.32). Catalysed by phosphoenolpyruvate carboxykinase (GTP): Smp_005880. Alternatively: ITP + Oxaloacetate <=> IDP + Phosphoenolpyruvate + CO2 (R00726, EC 4.1.1.32). Catalysed by phosphoenolpyruvate carboxykinase (GTP): Smp_005880.
Step 2: Phosphoenolpyruvate <=> 2-Phospho-D-glycerate. Reaction R00658 (Smp_024110, Smp_152470), as in step 9 of module M00001.
Step 3: 2-Phospho-D-glycerate <=> 3-Phospho-D-glycerate. Reaction R01518 (Smp_096760), as in step 8 of module M00001.
Step 4: 3-Phospho-D-glycerate <=> 3-Phospho-D-glyceroyl phosphate. Reaction R01512 (Smp_018890), as in step 7 of module M00001.
Step 5: 3-Phospho-D-glyceroyl phosphate <=> D-Glyceraldehyde 3-phosphate. Reaction R01061 (Smp_056970.1), as in step 6 of module M00001.
Step 6: D-Glyceraldehyde 3-phosphate <=> Glycerone phosphate. Reaction R01015 (Smp_003990), as in step 5 of module M00001.
Step 7: Glycerone phosphate + D-Glyceraldehyde 3-phosphate <=> D-Fructose 1,6-bisphosphate. Reaction R01068 (Smp_042160.1), as in step 4 of module M00001.
Step 8: D-Fructose 1,6-bisphosphate <=> D-Fructose 6-phosphate. D-Fructose 1,6-bisphosphate + H2O <=> D-Fructose 6-phosphate + Orthophosphate (R00762, EC 3.1.3.11). Catalysed by fructose-1,6-bisphosphatase I: Smp_097370.

Deoxyribonucleotide biosynthesis, ADP/GDP/CDP/UDP => dATP/dGTP/dCTP/dUTP (module M00053, complete in this genome):
Step 1: ADP <=> dADP. dADP + Thioredoxin disulfide + H2O <=> Thioredoxin + ADP (R02017, EC 1.17.4.1). Catalysed by ribonucleoside-diphosphate reductase subunit M1: Smp_009030; ribonucleoside-diphosphate reductase subunit M2: Smp_055890.
Step 2: dADP <=> dATP. ATP + dADP <=> ADP + dATP (R01137, EC 2.7.4.6). Catalysed by nucleoside-diphosphate kinase: Smp_081790, Smp_092750, Smp_153530.
Step 3: New starting compound: GDP <=> dGDP. dGDP + Thioredoxin disulfide + H2O <=> GDP + Thioredoxin (R02019, EC 1.17.4.1). Catalysed by ribonucleoside-diphosphate reductase subunit M1: Smp_009030; ribonucleoside-diphosphate reductase subunit M2: Smp_055890.
Step 4: dGDP <=> dGTP. ATP + dGDP <=> ADP + dGTP (R01857, EC 2.7.4.6). Catalysed by nucleoside-diphosphate kinase: Smp_081790, Smp_092750, Smp_153530.
Step 5: New starting compound: CDP <=> dCDP. dCDP + Thioredoxin disulfide + H2O <=> Thioredoxin + CDP (R02024, EC 1.17.4.1). Catalysed by ribonucleoside-diphosphate reductase subunit M1: Smp_009030; ribonucleoside-diphosphate reductase subunit M2: Smp_055890.
Step 6: dCDP <=> dCTP. ATP + dCDP <=> ADP + dCTP (R02326, EC 2.7.4.6). Catalysed by nucleoside-diphosphate kinase: Smp_081790, Smp_092750, Smp_153530.
Step 7: New starting compound: UDP <=> dUDP. dUDP + Thioredoxin disulfide + H2O <=> Thioredoxin + UDP (R02018, EC 1.17.4.1). Catalysed by ribonucleoside-diphosphate reductase subunit M1: Smp_009030; ribonucleoside-diphosphate reductase subunit M2: Smp_055890.
Step 8: dUDP <=> dUTP. ATP + dUDP <=> ADP + dUTP (R02331, EC 2.7.4.6). Catalysed by nucleoside-diphosphate kinase: Smp_081790, Smp_092750, Smp_153530.

Heme biosynthesis, animals and fungi, glycine => heme (module M00868, complete in this genome):
Step 1: Glycine <=> 5-Aminolevulinate. Succinyl-CoA + Glycine <=> 5-Aminolevulinate + CoA + CO2 (R00830, EC 2.3.1.37). Catalysed by 5-aminolevulinate synthase: Smp_045260.
Step 2: 5-Aminolevulinate <=> Porphobilinogen. 2 5-Aminolevulinate <=> Porphobilinogen + 2 H2O (R00036, EC 4.2.1.24). Catalysed by porphobilinogen synthase: Smp_045810.1.
Step 3: Porphobilinogen <=> Hydroxymethylbilane. 4 Porphobilinogen + H2O <=> Hydroxymethylbilane + 4 Ammonia (R00084, EC 2.5.1.61). Catalysed by hydroxymethylbilane synthase: Smp_095130.
Step 4: Hydroxymethylbilane <=> Uroporphyrinogen III. Hydroxymethylbilane <=> Uroporphyrinogen III + H2O (R03165, EC 4.2.1.75). Catalysed by uroporphyrinogen-III synthase: Smp_079840.
Step 5: Uroporphyrinogen III <=> Coproporphyrinogen III. Uroporphyrinogen III <=> Coproporphyrinogen III + 4 CO2 (R03197, EC 4.1.1.37). Catalysed by uroporphyrinogen decarboxylase: Smp_143740.
Step 6: Coproporphyrinogen III <=> Protoporphyrinogen IX. Coproporphyrinogen III + Oxygen <=> Protoporphyrinogen IX + 2 CO2 + 2 H2O (R03220, EC 1.3.3.3). Catalysed by coproporphyrinogen III oxidase: Smp_162280.
Step 7: Protoporphyrinogen IX <=> Protoporphyrin. Protoporphyrinogen IX + 3 Oxygen <=> Protoporphyrin + 3 Hydrogen peroxide (R03222, EC 1.3.3.4). Catalysed by protoporphyrinogen/coproporphyrinogen III oxidase: Smp_068250.
Step 8: Protoporphyrin <=> Heme. Protoporphyrin + Fe2+ <=> Heme + 2 H+ (R00310, EC 4.98.1.1). Catalysed by protoporphyrin/coproporphyrin ferrochelatase: Smp_140790.

C5 isoprenoid biosynthesis, mevalonate pathway (module M00095, complete in this genome):
Step 1: Acetyl-CoA <=> Acetoacetyl-CoA. 2 Acetyl-CoA <=> CoA + Acetoacetyl-CoA (R00238, EC 2.3.1.9). Catalysed by acetyl-CoA C-acetyltransferase: Smp_197330.
Step 2: Acetoacetyl-CoA + Acetyl-CoA <=> (S)-3-Hydroxy-3-methylglutaryl-CoA. (S)-3-Hydroxy-3-methylglutaryl-CoA + CoA <=> Acetyl-CoA + H2O + Acetoacetyl-CoA (R01978, EC 2.3.3.10). Catalysed by hydroxymethylglutaryl-CoA synthase: Smp_198690.
Step 3: (S)-3-Hydroxy-3-methylglutaryl-CoA <=> (R)-Mevalonate. (R)-Mevalonate + CoA + 2 NADP+ <=> (S)-3-Hydroxy-3-methylglutaryl-CoA + 2 NADPH + 2 H+ (R02082, EC 1.1.1.34). Catalysed by hydroxymethylglutaryl-CoA reductase (NADPH): Smp_138590.
Step 4: (R)-Mevalonate <=> (R)-5-Phosphomevalonate. ATP + (R)-Mevalonate <=> ADP + (R)-5-Phosphomevalonate (R02245, EC 2.7.1.36). Catalysed by mevalonate kinase: Smp_042980.
Step 5: (R)-5-Phosphomevalonate <=> (R)-5-Diphosphomevalonate. ATP + (R)-5-Phosphomevalonate <=> ADP + (R)-5-Diphosphomevalonate (R03245, EC 2.7.4.2). Catalysed by phosphomevalonate kinase: Smp_072460.
Step 6: (R)-5-Diphosphomevalonate <=> Isopentenyl diphosphate. ATP + (R)-5-Diphosphomevalonate <=> ADP + Orthophosphate + Isopentenyl diphosphate + CO2 (R01121, EC 4.1.1.33). Catalysed by diphosphomevalonate decarboxylase: Smp_172660.
Step 7: Isopentenyl diphosphate <=> Dimethylallyl diphosphate (R01123, EC 5.3.3.2). Catalysed by isopentenyl-diphosphate Delta-isomerase: Smp_130430.

Tetrahydrobiopterin biosynthesis, GTP => BH4 (module M00842, complete in this genome):
Step 1: GTP <=> Formamidopyrimidine nucleoside triphosphate. GTP + H2O <=> Formamidopyrimidine nucleoside triphosphate (R00428, EC 3.5.4.16). Catalysed by GTP cyclohydrolase IA: Smp_026920.
Step 2: Formamidopyrimidine nucleoside triphosphate <=> 2,5-Diaminopyrimidine nucleoside triphosphate. Formamidopyrimidine nucleoside triphosphate + H2O <=> 2,5-Diaminopyrimidine nucleoside triphosphate + Formate (R05046, EC 3.5.4.16). Catalysed by GTP cyclohydrolase IA: Smp_026920.
Step 3: 2,5-Diaminopyrimidine nucleoside triphosphate <=> 2,5-Diamino-6-(5'-triphosphoryl-3',4'-trihydroxy-2'-oxopentyl)-amino-4-oxopyrimidine (R05048, EC 3.5.4.16). Catalysed by GTP cyclohydrolase IA: Smp_026920.
Step 4: 2,5-Diamino-6-(5'-triphosphoryl-3',4'-trihydroxy-2'-oxopentyl)-amino-4-oxopyrimidine <=> 7,8-Dihydroneopterin 3'-triphosphate. 7,8-Dihydroneopterin 3'-triphosphate + H2O <=> 2,5-Diamino-6-(5'-triphosphoryl-3',4'-trihydroxy-2'-oxopentyl)-amino-4-oxopyrimidine (R04639, EC 3.5.4.16). Catalysed by GTP cyclohydrolase IA: Smp_026920.
Step 5: 7,8-Dihydroneopterin 3'-triphosphate <=> 6-Pyruvoyltetrahydropterin. 7,8-Dihydroneopterin 3'-triphosphate <=> 6-Pyruvoyltetrahydropterin + Triphosphate (R04286, EC 4.2.3.12). Catalysed by 6-pyruvoyltetrahydropterin/6-carboxytetrahydropterin synthase: Smp_072080.
Step 6: 6-Pyruvoyltetrahydropterin <=> Tetrahydrobiopterin. Tetrahydrobiopterin + 2 NADP+ <=> 6-Pyruvoyltetrahydropterin + 2 NADPH + 2 H+ (R08208, EC 1.1.1.153). Catalysed by sepiapterin reductase: Smp_212250.

Guanine ribonucleotide biosynthesis, IMP => GDP,GTP (module M00050, complete in this genome):
Step 1: IMP <=> Xanthosine 5'-phosphate. IMP + NAD+ + H2O <=> Xanthosine 5'-phosphate + NADH + H+ (R01130, EC 1.1.1.205). Catalysed by IMP dehydrogenase: Smp_012930.
Step 2: Xanthosine 5'-phosphate <=> GMP. ATP + Xanthosine 5'-phosphate + Ammonia <=> AMP + Diphosphate + GMP (R01230, EC 6.3.5.2). Catalysed by GMP synthase (glutamine-hydrolysing): Smp_063830. Alternatively: ATP + Xanthosine 5'-phosphate + L-Glutamine + H2O <=> AMP + Diphosphate + GMP + L-Glutamate (R01231, EC 6.3.5.2). Catalysed by GMP synthase (glutamine-hydrolysing): Smp_063830.
Step 3: GMP <=> GDP. ATP + GMP <=> ADP + GDP (R00332, EC 2.7.4.8). Catalysed by guanylate kinase: Smp_137940.
Step 4: GDP <=> GTP. ATP + GDP <=> ADP + GTP (R00330, EC 2.7.4.6). Catalysed by nucleoside-diphosphate kinase: Smp_081790, Smp_092750, Smp_153530.

Pyrimidine ribonucleotide biosynthesis, UMP => UDP/UTP,CDP/CTP (module M00052, complete in this genome):
Step 1: UMP <=> UDP. ATP + UMP <=> ADP + UDP (R00158, EC 2.7.4.14). Catalysed by UMP-CMP kinase: Smp_043620.
Step 2: UDP <=> UTP. ATP + UDP <=> ADP + UTP (R00156, EC 2.7.4.6). Catalysed by nucleoside-diphosphate kinase: Smp_081790, Smp_092750, Smp_153530.
Step 3: UTP <=> CTP. ATP + UTP + Ammonia <=> ADP + Orthophosphate + CTP (R00571, EC 6.3.4.2). Catalysed by CTP synthase: Smp_134650. Alternatively: ATP + UTP + L-Glutamine + H2O <=> ADP + Orthophosphate + CTP + L-Glutamate (R00573, EC 6.3.4.2). Catalysed by CTP synthase: Smp_134650.
Step 4: CTP <=> CDP. ATP + CDP <=> ADP + CTP (R00570, EC 2.7.4.6). Catalysed by nucleoside-diphosphate kinase: Smp_081790, Smp_092750, Smp_153530.

Adenine ribonucleotide biosynthesis, IMP => ADP,ATP (module M00049, complete in this genome):
Step 1: IMP <=> N6-(1,2-Dicarboxyethyl)-AMP. GTP + IMP + L-Aspartate <=> GDP + Orthophosphate + N6-(1,2-Dicarboxyethyl)-AMP (R01135, EC 6.3.4.4). Catalysed by adenylosuccinate synthase: Smp_055990.
Step 2: N6-(1,2-Dicarboxyethyl)-AMP <=> AMP. N6-(1,2-Dicarboxyethyl)-AMP <=> Fumarate + AMP (R01083, EC 4.3.2.2). Catalysed by adenylosuccinate lyase: Smp_038030.
Step 3: AMP => ADP. ATP + AMP <=> 2 ADP (R00127, EC 2.7.4.3). Catalysed by adenylate kinase: Smp_061940.1, Smp_071390, Smp_152810, Smp_163660, Smp_194530, Smp_197230; adenylate kinase: Smp_050570. Alternatively: Nucleoside triphosphate + AMP <=> NDP + ADP (R00333, EC 2.7.4.10). Catalysed by nucleoside-triphosphate--adenylate kinase: Smp_153160.
Step 4: ADP <=> ATP. ATP + NDP <=> ADP + Nucleoside triphosphate (R00331, EC 2.7.4.6). Catalysed by nucleoside-diphosphate kinase: Smp_081790, Smp_092750, Smp_153530.

Inositol phosphate metabolism, PI=> PIP2 => Ins(1,4,5)P3 => Ins(1,3,4,5)P4 (module M00130, complete in this genome):
Step 1: 1-Phosphatidyl-D-myo-inositol <=> 1-Phosphatidyl-1D-myo-inositol 4-phosphate. ATP + 1-Phosphatidyl-D-myo-inositol <=> ADP + 1-Phosphatidyl-1D-myo-inositol 4-phosphate (R03361, EC 2.7.1.67). Catalysed by phosphatidylinositol 4-kinase A: Smp_150660; phosphatidylinositol 4-kinase type 2: Smp_018460; phosphatidylinositol 4-kinase B: Smp_130340.
Step 2: 1-Phosphatidyl-1D-myo-inositol 4-phosphate <=> 1-Phosphatidyl-D-myo-inositol 4,5-bisphosphate. ATP + 1-Phosphatidyl-1D-myo-inositol 4-phosphate <=> ADP + 1-Phosphatidyl-D-myo-inositol 4,5-bisphosphate (R03469, EC 2.7.1.68). Catalysed by 1-phosphatidylinositol-4-phosphate 5-kinase: Smp_124970.
Step 3: 1-Phosphatidyl-D-myo-inositol 4,5-bisphosphate <=> D-myo-Inositol 1,4,5-trisphosphate. 1-Phosphatidyl-D-myo-inositol 4,5-bisphosphate + H2O <=> D-myo-Inositol 1,4,5-trisphosphate + 1,2-Diacyl-sn-glycerol (R03435, EC 3.1.4.11). Catalysed by phosphatidylinositol phospholipase C, beta: Smp_146330.
Step 4: D-myo-Inositol 1,4,5-trisphosphate <=> 1D-myo-Inositol 1,3,4,5-tetrakisphosphate. ATP + D-myo-Inositol 1,4,5-trisphosphate <=> ADP + 1D-myo-Inositol 1,3,4,5-tetrakisphosphate (R03433, EC 2.7.1.127). Catalysed by 1D-myo-inositol-triphosphate 3-kinase: Smp_140840.

Glycine cleavage system (module M00621, complete in this genome):
Step 1: Glycine + Lipoylprotein <=> [Protein]-S8-aminomethyldihydrolipoyllysine + CO2 (R03425, EC 1.4.4.2). Catalysed by glycine cleavage system P protein (glycine dehydrogenase): Smp_128690.
Step 2: [Protein]-S8-aminomethyldihydrolipoyllysine + Tetrahydrofolate <=> Dihydrolipoylprotein + 5,10-Methylenetetrahydrofolate + Ammonia (R04125, EC 2.1.2.10). Catalysed by glycine cleavage system T protein (aminomethyltransferase): Smp_128980.
Step 3: Dihydrolipoylprotein <=> Lipoylprotein. Dihydrolipoylprotein + NAD+ <=> Lipoylprotein + NADH + H+ (R03815, EC 1.8.1.4). Catalysed by dihydrolipoyl dehydrogenase: Smp_046740.
Step 4: From the substrate of step 2: Glycine + Tetrahydrofolate <=> Ammonia + 5,10-Methylenetetrahydrofolate. Glycine + Tetrahydrofolate + NAD+ <=> 5,10-Methylenetetrahydrofolate + Ammonia + CO2 + NADH + H+ (R01221, EC 1.4.1.27). Catalysed by glycine cleavage system P protein (glycine dehydrogenase): Smp_128690; dihydrolipoyl dehydrogenase: Smp_046740; glycine cleavage system T protein (aminomethyltransferase): Smp_128980; glycine cleavage system H protein: Smp_165780.

Triacylglycerol biosynthesis (module M00089, complete in this genome):
Step 1: sn-Glycerol 3-phosphate <=> 1-Acyl-sn-glycerol 3-phosphate. sn-Glycerol 3-phosphate + Acyl-CoA <=> 1-Acyl-sn-glycerol 3-phosphate + CoA (R00851, EC 2.3.1.15). Catalysed by glycerol-3-phosphate O-acyltransferase 3/4: Smp_145060.
Step 2: 1-Acyl-sn-glycerol 3-phosphate <=> Phosphatidate. Phosphatidate + CoA <=> 1-Acyl-sn-glycerol 3-phosphate + Acyl-CoA (R02241, EC 2.3.1.51). Catalysed by lysophosphatidate acyltransferase: Smp_000070; lysocardiolipin and lysophospholipid acyltransferase: Smp_095580; lysophospholipid acyltransferase 1/2: Smp_079860.1, Smp_173790; lysophosphatidiate acyltransferase: Smp_028490.
Step 3: Phosphatidate <=> 1,2-Diacyl-sn-glycerol. Phosphatidate + H2O <=> 1,2-Diacyl-sn-glycerol + Orthophosphate (R02239, EC 3.1.3.4). Catalysed by phospholipid phosphatase: Smp_085240.1, Smp_171720; phosphatidate phosphatase LPIN: Smp_147940.1, Smp_149160.
Step 4: 1,2-Diacyl-sn-glycerol <=> Triacylglycerol. Triacylglycerol + CoA <=> 1,2-Diacyl-sn-glycerol + Acyl-CoA (R02251, EC 2.3.1.20). Catalysed by diacylglycerol O-acyltransferase 1: Smp_127280.

Proline metabolism (module M00972, complete in this genome):
Step 1: L-Ornithine <=> L-Glutamate 5-semialdehyde. L-Ornithine + 2-Oxoglutarate <=> L-Glutamate 5-semialdehyde + L-Glutamate (R00667, EC 2.6.1.13). Catalysed by ornithine--oxo-acid transaminase: Smp_000660.
Step 2: L-Glutamate 5-semialdehyde <=> (S)-1-Pyrroline-5-carboxylate. L-Glutamate 5-semialdehyde <=> (S)-1-Pyrroline-5-carboxylate + H2O (R03314). Non-enzymatic.
Step 3: (S)-1-Pyrroline-5-carboxylate <=> L-Proline. L-Proline + NAD+ <=> (S)-1-Pyrroline-5-carboxylate + NADH + H+ (R01248, EC 1.5.1.2). Catalysed by pyrroline-5-carboxylate reductase: Smp_049390. Alternatively: L-Proline + NADP+ <=> (S)-1-Pyrroline-5-carboxylate + NADPH + H+ (R01251, EC 1.5.1.2). Catalysed by pyrroline-5-carboxylate reductase: Smp_049390.
Step 4: L-Proline <=> (S)-1-Pyrroline-5-carboxylate. L-Proline + Quinone <=> (S)-1-Pyrroline-5-carboxylate + Hydroquinone (R01253, EC 1.5.5.2). Catalysed by proline dehydrogenase: Smp_170690.

C10-C20 isoprenoid biosynthesis, non-plant eukaryotes (module M00367, complete in this genome):
Step 1: Dimethylallyl diphosphate + Isopentenyl diphosphate <=> Geranyl diphosphate. Dimethylallyl diphosphate + Isopentenyl diphosphate <=> Diphosphate + Geranyl diphosphate (R01658, EC 2.5.1.1). Catalysed by farnesyl diphosphate synthase: Smp_070710; geranylgeranyl diphosphate synthase, type III: Smp_134230.
Step 2: Geranyl diphosphate + Isopentenyl diphosphate <=> trans,trans-Farnesyl diphosphate. Geranyl diphosphate + Isopentenyl diphosphate <=> Diphosphate + trans,trans-Farnesyl diphosphate (R02003, EC 2.5.1.10). Catalysed by farnesyl diphosphate synthase: Smp_070710; geranylgeranyl diphosphate synthase, type III: Smp_134230.
Step 3: trans,trans-Farnesyl diphosphate + Isopentenyl diphosphate <=> Geranylgeranyl diphosphate. trans,trans-Farnesyl diphosphate + Isopentenyl diphosphate <=> Diphosphate + Geranylgeranyl diphosphate (R02061, EC 2.5.1.29). Catalysed by geranylgeranyl diphosphate synthase, type III: Smp_134230.

Inositol phosphate metabolism, Ins(1,3,4)P3 => phytate (module M00132, complete in this genome):
Step 1: 1D-myo-Inositol 1,3,4-trisphosphate <=> 1D-myo-Inositol 1,3,4,6-tetrakisphosphate. ATP + 1D-myo-Inositol 1,3,4-trisphosphate <=> ADP + 1D-myo-Inositol 1,3,4,6-tetrakisphosphate (R03429, EC 2.7.1.159). Catalysed by inositol-1,3,4-trisphosphate 5/6-kinase / inositol-tetrakisphosphate 1-kinase: Smp_098320.
Step 2: 1D-myo-Inositol 1,3,4,6-tetrakisphosphate <=> 1D-myo-Inositol 1,3,4,5,6-pentakisphosphate. ATP + 1D-myo-Inositol 1,3,4,6-tetrakisphosphate <=> ADP + 1D-myo-Inositol 1,3,4,5,6-pentakisphosphate (R03478, EC 2.7.1.140). Catalysed by inositol-polyphosphate multikinase: Smp_013210, Smp_125650, Smp_129310.
Step 3: 1D-myo-Inositol 1,3,4,5,6-pentakisphosphate <=> Phytic acid. Phytic acid + ADP <=> 1D-myo-Inositol 1,3,4,5,6-pentakisphosphate + ATP (R05202, EC 2.7.1.158). Catalysed by inositol-pentakisphosphate 2-kinase: Smp_011960.

Glycosaminoglycan biosynthesis, heparan sulfate backbone (module M00059, complete in this genome):
Step 1: (Gal)2 (GlcA)1 (Xyl)1 (Ser)1 <=> (Gal)2 (GlcA)1 (GlcNAc)1 (Xyl)1 (Ser)1. UDP-N-acetyl-D-glucosamine + G00157 <=> UDP + G00162 (R05930, EC 2.4.1.223). Catalysed by alpha-1,4-N-acetylglucosaminyltransferase EXTL3: Smp_073220.
Step 2: (Gal)2 (GlcA)1 (GlcNAc)1 (Xyl)1 (Ser)1 <=> (Gal)2 (GlcA)2 (GlcNAc)1 (Xyl)1 (Ser)1. UDP-D-glucuronate + G00162 <=> UDP + G00163 (R05935, EC 2.4.1.225). Catalysed by glucuronyl/N-acetylglucosaminyl transferase EXT1: Smp_172060; glucuronyl/N-acetylglucosaminyl transferase EXT2: Smp_146320.1.
Step 3: (Gal)2 (GlcA)2 (GlcNAc)1 (Xyl)1 (Ser)1 <=> (Gal)2 (GlcA)2 (GlcNAc)2 (Xyl)1 (Ser)1. UDP-N-acetyl-D-glucosamine + G00163 <=> UDP + G00164 (R05936, EC 2.4.1.224). Catalysed by alpha-1,4-N-acetylglucosaminyltransferase EXTL3: Smp_073220.

Proline biosynthesis, glutamate => proline (module M00015, complete in this genome):
Step 1: L-Glutamate <=> L-Glutamyl 5-phosphate. ATP + L-Glutamate <=> ADP + L-Glutamyl 5-phosphate (R00239, EC 2.7.2.11). Catalysed by delta-1-pyrroline-5-carboxylate synthetase: Smp_145020.
Step 2: L-Glutamyl 5-phosphate <=> L-Glutamate 5-semialdehyde. L-Glutamate 5-semialdehyde + Orthophosphate + NADP+ <=> L-Glutamyl 5-phosphate + NADPH + H+ (R03313, EC 1.2.1.41). Catalysed by delta-1-pyrroline-5-carboxylate synthetase: Smp_145020.
Step 3: L-Glutamate 5-semialdehyde <=> (S)-1-Pyrroline-5-carboxylate. L-Glutamate 5-semialdehyde <=> (S)-1-Pyrroline-5-carboxylate + H2O (R03314). Non-enzymatic.
Step 4: (S)-1-Pyrroline-5-carboxylate <=> L-Proline. Reaction R01251 (Smp_049390), as in step 3 of module M00972.

Acylglycerol degradation (module M00098, complete in this genome):
Step 1: Triacylglycerol <=> 1,2-Diacyl-sn-glycerol. Triacylglycerol + H2O <=> 1,2-Diacyl-sn-glycerol + Fatty acid (R02250, EC 3.1.1.3). Catalysed by patatin-like phospholipase domain-containing protein 2: Smp_124390.
Step 2: 1,2-Diacyl-sn-glycerol <=> 1-Acylglycerol. 1,2-Diacyl-sn-glycerol + H2O <=> 1-Acylglycerol + Fatty acid (R02687, EC 3.1.1.3). Catalysed by patatin-like phospholipase domain-containing protein 2: Smp_124390.
Step 3: 1-Acylglycerol <=> Glycerol. 1-Acylglycerol + H2O <=> Glycerol + Fatty acid (R01351, EC 3.1.1.23). Catalysed by abhydrolase domain-containing protein 16A: Smp_084790.

UDP-Glc biosynthesis, Glc => UDP-Glc (module M00549, complete in this genome):
Step 1: alpha-D-Glucose <=> alpha-D-Glucose 6-phosphate. Reaction R01786 (Smp_043030), as in step 1 of module M00001.
Step 2: alpha-D-Glucose 6-phosphate <=> D-Glucose 1-phosphate. D-Glucose 1-phosphate <=> alpha-D-Glucose 6-phosphate (R00959, EC 5.4.2.2). Catalysed by phosphoglucomutase: Smp_180530.1; phosphoglucomutase / phosphopentomutase: Smp_085150.
Step 3: D-Glucose 1-phosphate <=> UDP-glucose. UTP + D-Glucose 1-phosphate <=> Diphosphate + UDP-glucose (R00289, EC 2.7.7.9). Catalysed by UTP--glucose-1-phosphate uridylyltransferase: Smp_133600.

Phosphatidylethanolamine (PE) biosynthesis, ethanolamine => PE (module M00092, complete in this genome):
Step 1: Ethanolamine <=> Ethanolamine phosphate. ATP + Ethanolamine <=> ADP + Ethanolamine phosphate (R01468, EC 2.7.1.82). Catalysed by ethanolamine kinase: Smp_015050; choline/ethanolamine kinase: Smp_132570.
Step 2: Ethanolamine phosphate <=> CDP-ethanolamine. CTP + Ethanolamine phosphate <=> Diphosphate + CDP-ethanolamine (R02038, EC 2.7.7.14). Catalysed by ethanolamine-phosphate cytidylyltransferase: Smp_158130.
Step 3: CDP-ethanolamine <=> Phosphatidylethanolamine. CDP-ethanolamine + 1,2-Diacyl-sn-glycerol <=> CMP + Phosphatidylethanolamine (R02057, EC 2.7.8.1). Catalysed by ethanolaminephosphotransferase: Smp_071020, Smp_084320, Smp_135260.

Glycogen biosynthesis, glucose-1P => glycogen/starch (module M00854, complete in this genome):
Step 1: D-Glucose 1-phosphate <=> UDP-glucose. Reaction R00289 (Smp_133600), as in step 3 of module M00549.
Step 2: UDP-glucose <=> Amylose. UDP-glucose + Amylose <=> UDP + Amylose (R00292, EC 2.4.1.11). Catalysed by glycogen synthase: Smp_018260; glycogenin: Smp_008490, Smp_157950.
Step 3: From the substrate of step 1: D-Glucose 1-phosphate <=> ADP-glucose. Reaction R00948. No gene is listed for this step.
Step 4: ADP-glucose <=> Amylose. Reaction R02421. No gene is listed for this step.
Step 5: Amylose <=> Starch (R02110, EC 2.4.1.18). Catalysed by 1,4-alpha-glucan branching enzyme: Smp_094880.

Lipoic acid biosynthesis, animals and bacteria, octanoyl-ACP => dihydrolipoyl-H => dihydrolipoyl-E2 (module M00883, complete in this genome):
Step 1: Octanoyl-[acp] <=> [Glycine cleavage system H]-N6-octanoyl-L-lysine. Octanoyl-[acp] + Glycine cleavage system H <=> [Glycine cleavage system H]-N6-octanoyl-L-lysine + Acyl-carrier protein (R12428, EC 2.3.1.181). Catalysed by lipoyl(octanoyl) transferase 2: Smp_176550.
Step 2: [Glycine cleavage system H]-N6-octanoyl-L-lysine <=> Dihydrolipoylprotein. [Glycine cleavage system H]-N6-octanoyl-L-lysine + [Fe-S] cluster scaffold protein carrying a [4Fe-4S]2+ cluster + 2 S-Adenosyl-L-methionine + 2 Reduced [2Fe-2S] ferredoxin + 8 H+ <=> Dihydrolipoylprotein + [Fe-S] cluster scaffold protein + 2 Hydrogen sulfide + 4 Fe2+ + 2 L-Methionine + 2 5'-Deoxyadenosine + 2 Oxidized [2Fe-2S] ferredoxin (R12424, EC 2.8.1.8). Catalysed by lipoyl synthase: Smp_010100.
Step 3: Dihydrolipoylprotein <=> Enzyme N6-(dihydrolipoyl)lysine. Dihydrolipoylprotein + Lipoyl-carrier protein E2 <=> Glycine cleavage system H + Enzyme N6-(dihydrolipoyl)lysine (R12432, EC 2.3.1.204). Catalysed by lipoyltransferase 1: Smp_086960.
